Model Exported from COBRA Toolbox (emilpaulitz/PCM): MetaCyc:L-valine biosynthesis
Organism: an organism or community that the file does not name
9 reactions and 4 genes.

reaction | equation | compartment | EC | gene rule | PMID
R00006: pyruvate:pyruvate acetaldehydetransferase (decarboxylating); | 2 Pyruvate + H+, proton + 1.04258 prot_G00942 => 2-Acetolactate + CO2, carbon dioxide | chloroplast | 2.2.1.6 | ATTsu_0_3G44400 | -
R03051: 2,3-Dihydroxy-3-methylbutanoate:NADP+ oxidoreductase (isomerizing) | Nicotinamide adenine dinucleotide phosphate - reduced + H+, proton + 2-Acetolactate + 10.5407 prot_G00941 => Nicotinamide adenine dinucleotide phosphate + (R)-2,3-dihydroxy-3-methylbutanoate | chloroplast | 1.1.1.86 | ATTsu_0_3G53980 | -
R03051_REV: 2,3-Dihydroxy-3-methylbutanoate:NADP+ oxidoreductase (isomerizing) (reversible) | Nicotinamide adenine dinucleotide phosphate + (R)-2,3-dihydroxy-3-methylbutanoate + 3.27932 prot_G00941 => Nicotinamide adenine dinucleotide phosphate - reduced + H+, proton + 2-Acetolactate | chloroplast | 1.1.1.86 | ATTsu_0_3G53980 | -
R04439_REV: (R)-2,3-dihydroxy-3-methylbutanoate:NADP+ oxidoreductase (isomerizing) (reversible) | Nicotinamide adenine dinucleotide phosphate - reduced + H+, proton + 2-Acetolactate + 10.5407 prot_G00941 => Nicotinamide adenine dinucleotide phosphate + (R)-2,3-dihydroxy-3-methylbutanoate | chloroplast | 1.1.1.86 | ATTsu_0_3G53980 | -
R04439: (R)-2,3-dihydroxy-3-methylbutanoate:NADP+ oxidoreductase (isomerizing) | Nicotinamide adenine dinucleotide phosphate + (R)-2,3-dihydroxy-3-methylbutanoate + 3.27932 prot_G00941 => Nicotinamide adenine dinucleotide phosphate - reduced + H+, proton + 2-Acetolactate | chloroplast | 1.1.1.86 | ATTsu_0_3G53980 | -
R04441: (R)-2,3-Dihydroxy-3-methylbutanoate hydro-lyase | (R)-2,3-dihydroxy-3-methylbutanoate + 0.599089 prot_G00856 => H2O, water + 3-Methyl-2-oxobutanoate | chloroplast | 4.2.1.9 | ATTsu_0_3G33170 | -
R04441_REV: (R)-2,3-Dihydroxy-3-methylbutanoate hydro-lyase (reversible) | H2O, water + 3-Methyl-2-oxobutanoate + 0.599089 prot_G00856 => (R)-2,3-dihydroxy-3-methylbutanoate | chloroplast | 4.2.1.9 | ATTsu_0_3G33170 | -
R01214_REV: L-Valine:2-oxoglutarate aminotransferase (reversible) | Glutamate + 3-Methyl-2-oxobutanoate + 0.0598643 prot_G00863 => alpha-Ketoglutarate, 2-Oxoglutarate + L-Valine | chloroplast | 2.6.1.42 | ATTsu_0_3G45470 | -
R01214: L-Valine:2-oxoglutarate aminotransferase | alpha-Ketoglutarate, 2-Oxoglutarate + L-Valine + 0.0846861 prot_G00863 => Glutamate + 3-Methyl-2-oxobutanoate | chloroplast | 2.6.1.42 | ATTsu_0_3G45470 | -

Genes: ATTsu_0_3G44400, ATTsu_0_3G45470, ATTsu_0_3G53980, ATTsu_0_3G33170